Lysine biosynthesis - Paenarthrobacter sp. R1
KEGG pathway phrz00300
Organism: Paenarthrobacter sp. R1 (Prokaryotes > Bacteria > Actinomycetota > Paenarthrobacter)
Genes are placed on KEGG's reference pathway by orthology. The organism may not use every step.
Only part of this genome's gene assignments is listed here.
Class: Metabolism > Amino acid metabolism

## Lysine biosynthesis, succinyl-DAP pathway, aspartate => lysine (module M00016, complete in this genome)
(1) L-Aspartate => 4-Phospho-L-aspartate. ATP + L-Aspartate <=> ADP + 4-Phospho-L-aspartate (R00480, EC 2.7.2.4). Catalysed by aspartate kinase: QN084_14560.
(2) 4-Phospho-L-aspartate => L-Aspartate 4-semialdehyde. L-Aspartate 4-semialdehyde + Orthophosphate + NADP+ <=> 4-Phospho-L-aspartate + NADPH + H+ (R02291, EC 1.2.1.11). Catalysed by aspartate-semialdehyde dehydrogenase: asd (QN084_04850).
(3) L-Aspartate 4-semialdehyde => (2S,4S)-4-Hydroxy-2,3,4,5-tetrahydrodipicolinate. L-Aspartate 4-semialdehyde + Pyruvate <=> (2S,4S)-4-Hydroxy-2,3,4,5-tetrahydrodipicolinate + H2O (R10147, EC 4.3.3.7). Catalysed by 4-hydroxy-tetrahydrodipicolinate synthase: QN084_09470, QN084_15225, QN084_16985, dapA (QN084_19150).
(4) (2S,4S)-4-Hydroxy-2,3,4,5-tetrahydrodipicolinate => 2,3,4,5-Tetrahydrodipicolinate. 2,3,4,5-Tetrahydrodipicolinate + NAD+ + H2O <=> (2S,4S)-4-Hydroxy-2,3,4,5-tetrahydrodipicolinate + NADH + H+ (R04198, EC 1.17.1.8). Catalysed by 4-hydroxy-tetrahydrodipicolinate reductase: dapB (QN084_19130). Alternatively: 2,3,4,5-Tetrahydrodipicolinate + NADP+ + H2O <=> (2S,4S)-4-Hydroxy-2,3,4,5-tetrahydrodipicolinate + NADPH + H+ (R04199, EC 1.17.1.8). Catalysed by 4-hydroxy-tetrahydrodipicolinate reductase: dapB.
(5) 2,3,4,5-Tetrahydrodipicolinate => N-Succinyl-2-L-amino-6-oxoheptanedioate. Succinyl-CoA + 2,3,4,5-Tetrahydrodipicolinate + H2O <=> CoA + N-Succinyl-2-L-amino-6-oxoheptanedioate (R04365, EC 2.3.1.117). Catalysed by 2,3,4,5-tetrahydropyridine-2,6-dicarboxylate N-succinyltransferase: dapD (QN084_03830).
(6) N-Succinyl-2-L-amino-6-oxoheptanedioate <=> N-Succinyl-LL-2,6-diaminoheptanedioate. N-Succinyl-LL-2,6-diaminoheptanedioate + 2-Oxoglutarate <=> N-Succinyl-2-L-amino-6-oxoheptanedioate + L-Glutamate (R04475, EC 2.6.1.17). Catalysed by acetylornithine/N-succinyldiaminopimelate aminotransferase: QN084_19365; N-succinyldiaminopimelate aminotransferase: QN084_02290.
(7) N-Succinyl-LL-2,6-diaminoheptanedioate => LL-2,6-Diaminoheptanedioate. N-Succinyl-LL-2,6-diaminoheptanedioate + H2O <=> Succinate + LL-2,6-Diaminoheptanedioate (R02734, EC 3.5.1.18). Catalysed by succinyl-diaminopimelate desuccinylase: dapE (QN084_03825).
(8) LL-2,6-Diaminoheptanedioate <=> meso-2,6-Diaminoheptanedioate (R02735, EC 5.1.1.7). Catalysed by diaminopimelate epimerase: dapF (QN084_19210).
(9) meso-2,6-Diaminoheptanedioate => L-Lysine. meso-2,6-Diaminoheptanedioate <=> L-Lysine + CO2 (R00451, EC 4.1.1.20). Catalysed by diaminopimelate decarboxylase: lysA (QN084_02925).

## Further reactions
  meso-2,6-Diaminoheptanedioate => UDP-N-acetylmuramoyl-L-alanyl-gamma-D-glutamyl-meso-2,6-diaminopimelate. ATP + UDP-N-acetylmuramoyl-L-alanyl-D-glutamate + meso-2,6-Diaminoheptanedioate <=> ADP + Orthophosphate + UDP-N-acetylmuramoyl-L-alanyl-gamma-D-glutamyl-meso-2,6-diaminopimelate (R02788, EC 6.3.2.13). Catalysed by UDP-N-acetylmuramoyl-L-alanyl-D-glutamate--2,6-diaminopimelate ligase: QN084_19705.
  UDP-N-acetylmuramoyl-L-alanyl-gamma-D-glutamyl-meso-2,6-diaminopimelate => UDP-N-acetylmuramoyl-L-alanyl-D-glutamyl-6-carboxy-L-lysyl-D-alanyl-D-alanine. ATP + UDP-N-acetylmuramoyl-L-alanyl-gamma-D-glutamyl-meso-2,6-diaminopimelate + D-Alanyl-D-alanine <=> ADP + Orthophosphate + UDP-N-acetylmuramoyl-L-alanyl-D-glutamyl-6-carboxy-L-lysyl-D-alanyl-D-alanine (R04617, EC 6.3.2.10). Catalysed by UDP-N-acetylmuramoyl-tripeptide--D-alanyl-D-alanine ligase: murF (QN084_19710).
  L-Homoserine <=> L-Aspartate 4-semialdehyde. L-Homoserine + NAD+ <=> L-Aspartate 4-semialdehyde + NADH + H+ (R01773, EC 1.1.1.3). Catalysed by homoserine dehydrogenase: QN084_02920.
  L-Homoserine <=> L-Aspartate 4-semialdehyde. L-Homoserine + NADP+ <=> L-Aspartate 4-semialdehyde + NADPH + H+ (R01775, EC 1.1.1.3). Catalysed by homoserine dehydrogenase: QN084_02920.

## Modules complete in this genome
  Lysine biosynthesis, succinyl-DAP pathway, aspartate => lysine (M00016)
